Organism: Saccharomyces cerevisiae
Category: Metabolite Pathway / Metabolic

Summary:
The biosynthesis of cardiolipin (CL) begins in the endoplasmic reticulum. Glycerone phosphate interacts with an NADPH resulting in the release of NADP and glycerol 3-phosphate. Glycerol 3-phosphate reacts with glycerol-3-phosphate O-acyltransferase resulting in the release of 1-acyl-sn-glycerol 3-phosphate (lysophosphatidic acid or LysoPA). The resulting compound reacts with an acyl-CoA via lysophosphatidate acyltransferase, resulting in the release of a phosphatidic acid (PA or 1,2-diacyl-sn-glycerol 3-phosphate). Phosphatidic acid is transported to the mitochondrial outer membrane. Once in, it gets transported into the mitochondrial inner membrane. The phosphatidic acid reacts with cytidine triphosphate through a phosphatidate cytidyltransferase resulting in the release of a CDP-diacylglycerol (CDP-DG). The resulting compound reacts with a glycerol 3-phosphate through a CDP-diacylglycerol-glycerol-3-phosphate 3-phosphatidyltransferase resulting in the release of cytidine monophosphate and phosphatidylglycerophosphate (PGP). PGP reacts with phosphatidylglycerophosphatase GEP4 resulting in the release of phosphatidylglycerol (PG). PG reacts with a CDP-DG through a cardiolipin synthase resulting in the release of CL and cytidine monophosphate. Cardiolipin remodelling begins with the removal of an acyl chain to form 1-monolysocardiolipin (1-MLCL) via the lipase Cld1p. This is followed by the enzyme Taz1p transferring an acyl chain from a phospholipid (e.g. phosphatidylcholine) to reform cardiolipin.

Reactions:
1. Hydrogen Ion + Glycerone phosphate + NADPH => NADP + Glycerol 3-phosphate
2. (2E)-Hexadecenoyl-CoA + Glycerol 3-phosphate => Coenzyme A + 1-palmitoylglycerol 3-phosphate; catalysed by Glycerol-3-phosphate O-acyltransferase (GPT2, SCT1)
3. Palmityl-CoA + 1-palmitoylglycerol 3-phosphate => Coenzyme A + PA(10:0/18:0); catalysed by oleoyl-CoA: lysophosphatidate acyltransferase (LOA1, ALE1, TGL4, SLC1, TGL5)
4. Transport: PA(10:0/18:0) [Mitochondrial Outer Membrane] => PA(10:0/18:0) [Inner Membrane]; transporter: Ups1/Mdm35p heterodimer (UPS1, MDM35)
5. Transport: PA(10:0/18:0) [Endoplasmic Reticulum] => PA(10:0/18:0) [Mitochondrial Outer Membrane]; transporter: ERMES COMPLEX (MMM1, MDM12, MDM10, MDM34)
6. Cytidine triphosphate + Hydrogen Ion + PA(10:0/18:0) => CDP-DG(10:0/18:0) + Pyrophosphate; catalysed by Phosphatidate cytidylyltransferase (CDS1, TAM41); EC 2.7.7.41
7. CDP-DG(10:0/18:0) + Glycerol 3-phosphate => Cytidine monophosphate + PGP(16:0/16:0) + Hydrogen Ion; catalysed by CDP-diacylglycerol--glycerol-3-phosphate 3-phosphatidyltransferase (PGS1); EC 2.7.8.5
8. Water + PGP(16:0/16:0) => PG(16:0/16:0) + Phosphate; catalysed by Phosphatidylglycerophosphatase GEP4, mitochondrial (GEP4); EC 3.1.3.27
9. PG(16:0/16:0) + CDP-DG(20:0/24:0) => Cytidine monophosphate + Hydrogen Ion + CL(10:0/18:0/20:0/24:0); catalysed by Cardiolipin synthase (CMP-forming) (CRD1); EC 2.7.8.41
10. CL(10:0/18:0/20:0/24:0) => CL(10:0/18:0/20:0/24:0) (the change is not specified)
11. CL(10:0/18:0/20:0/24:0) => 1-MLCL(0:0/10:0/18:0/20:0); catalysed by lipase Cldp1 (CENPK1137D_3078)
12. 1-MLCL(0:0/10:0/18:0/20:0) => 2-MLCL(10:0/18:0/20:0/0:0)
13. 2-MLCL(10:0/18:0/20:0/0:0) => 2-MLCL(10:0/18:0/20:0/0:0) (the change is not specified)
14. 2-MLCL(10:0/18:0/20:0/0:0) => CL(10:0/18:0/20:0/24:0); catalysed by transacylase Taz1p (CENPK1137D_1833)

Proteins:
Glycerol-3-phosphate O-acyltransferase 2 (GPT2, P36148); Glycerol-3-phosphate O-acyltransferase 1 (SCT1, P32784); acyl-CoA:lyso-phospholipid acyltransferase (ALE1, Q08548); Probable 1-acyl-sn-glycerol-3-phosphate acyltransferase (SLC1, P33333); Lipase 4 (TGL4, P36165); Lysophosphatidic acid:oleoyl-CoA acyltransferase 1 (LOA1, Q06508); Lipase 5 (TGL5, Q12043); CDP-diacylglycerol--glycerol-3-phosphate 3-phosphatidyltransferase (PGS1, P25578); Phosphatidate cytidylyltransferase, mitochondrial (TAM41, P53230); Phosphatidylglycerophosphatase GEP4, mitochondrial (GEP4, P38812); Protein UPS1, mitochondrial (UPS1, Q05776); Mitochondrial distribution and morphology protein 34 (MDM34, P53083); Phosphatidate cytidylyltransferase (CDS1, P38221); Mitochondrial distribution and morphology protein 35 (MDM35, O60200); Maintenance of mitochondrial morphology protein 1 (MMM1, P41800); Mitochondrial distribution and morphology protein 10 (MDM10, P18409); Mitochondrial distribution and morphology protein 12 (MDM12, Q92328); Cardiolipin synthase (CMP-forming) (CRD1, Q07560); lipase Cldp1 (CENPK1137D_3078, N1P9W4); transacylase Taz1p (CENPK1137D_1833, N1NWI7)

Metabolites:
(2E)-Hexadecenoyl-CoA; 1-MLCL(0:0/10:0/18:0/20:0); 1-palmitoylglycerol 3-phosphate; 2-MLCL(10:0/18:0/20:0/0:0); CDP-DG(10:0/18:0); CDP-DG(20:0/24:0); CL(10:0/18:0/20:0/24:0); Coenzyme A; Cytidine monophosphate; Cytidine triphosphate; Glycerol 3-phosphate; Glycerone phosphate; Hydrogen Ion; NADP; NADPH; PA(10:0/18:0); PG(16:0/16:0); PGP(16:0/16:0); Palmityl-CoA; Phosphate; Pyrophosphate; Water

References:
PMID 8196651, PMID 7961476, PMID 15210723, PMID 7476212, PMID 8789261, PMID 9169874, PMID 11544256, PMID 8196765, PMID 24374639, PMID 7608137, PMID 1332308, PMID 8972579, PMID 8203164

Pathway: Cardiolipin Biosynthesis CL(10:0/18:0/20:0/24:0) (SMP0004866, PW005664)